A KEGG organism pathway
Organism: Streptococcus pyogenes MGAS8232 (serotype M18) (Prokaryotes > Bacteria > Bacilli > Streptococcus)
Genes are placed on KEGG's reference pathway by orthology. The organism may not use every step.

[Genes]
spyM18_0962: putative ABC transporter (binding protein) [K02424]
spyM18_0312: conserved hypothetical protein [K02424]
rpoD (spyM18_0841): putative RNA polymerase sigma 42 protein [K03086]

Name of this pathway: Flagellar assembly - Streptococcus pyogenes MGAS8232 (serotype M18)
KEGG pathway spm02040
Class: Cellular Processes > Cell motility
